P1_B3 (Mvgnu/glyclact): Alternate Carbon and Nitrogen source, Amines and Polyamines Metabolism
Organism: an organism or community that the file does not name
14 reactions and 10 genes.
The model file names no subsystems; reactions are grouped by the subsystem or pathway that their identifiers have in BiGG, VMH, KEGG or MetaCyc, so a group may be only a fragment of its pathway.

reaction | equation | compartment | EC | gene rule | PMID
BETALDHy: Betaine-aldehyde dehydrogenase | Betaine aldehyde + H2O + Nicotinamide adenine dinucleotide phosphate -> Glycine betaine + 2 H+ + Nicotinamide adenine dinucleotide phosphate - reduced | cytosol | 1.2.1.8 | BBFJKGGH_04453 | -
GBDM: Glycine betaine demethylase | Glycine betaine + H2O + O2 -> N,N-Dimethylglycine + Formaldehyde + Hydrogen peroxide | cytosol | - | - | -
DMGDH2: Dimethylglycine dehydrogenase | N,N-Dimethylglycine + H2O + Nicotinamide adenine dinucleotide <-> Formaldehyde + H+ + Nicotinamide adenine dinucleotide - reduced + Sarcosine | cytosol | - | BBFJKGGH_00904 | -
CHOLSH: CHOLINE-SULFATASE-RXN | Choline sulfate + H2O -> Choline + H+ + Sulfate | cytosol | 3.1.6.6 | BBFJKGGH_01732 | -
CRNDH: Carnitine 3 dehydrogenase | L-Carnitine + Nicotinamide adenine dinucleotide -> 3 dehydrocarnitine + H+ + Nicotinamide adenine dinucleotide - reduced | cytosol | - | - | -
OCOAT4: 3 oxoacid CoA transferase  Succinyl CoA dehydrocarnitine | 3 dehydrocarnitine + Succinyl-CoA -> 3 dehydrocarnitine coenzyme A + Succinate | cytosol | - | BBFJKGGH_01706 and BBFJKGGH_01707 | -
GLYBACT1r: Glycine betaine CoA C acetyltransferase | Coenzyme A + 3 dehydrocarnitine coenzyme A <-> Acetyl-CoA + Glycine betaine coenzyme A | cytosol | - | BBFJKGGH_03759 | -
GLYBCOAT: Glycine betaine CoA thioesterase | Glycine betaine coenzyme A + H2O -> Coenzyme A + Glycine betaine + H+ | cytosol | - | - | -
GGGABADxr: Gamma glutamyl gamma aminobutyric acid dehydrogenase | Gamma-glutamyl-gamma-butyraldehyde + H2O + Nicotinamide adenine dinucleotide <-> Gamma-glutamyl-gamma aminobutyric acid + 2 H+ + Nicotinamide adenine dinucleotide - reduced | cytosol | - | BBFJKGGH_01583 | -
PTRCTA2: Putrescine Transaminase  pyruvate | Putrescine + Pyruvate -> 4-Aminobutanal + L-Alanine | cytosol | - | BBFJKGGH_01709 or BBFJKGGH_03769 | -
GG15DAPAH: Gamma glutamyl delta amino valeric acid hydrolase | Gamma glutamyl gamma delta Aminovalerate acid + H2O -> 5-Aminopentanoate + L-Glutamate | cytosol | - | BBFJKGGH_01176 | -
GG15DAPS: Gamma glutamyl cadaverine synthase | 1,5-Diaminopentane + ATP + L-Glutamate -> ADP + Gamma glutamyl cadaverine synthase + H+ + Phosphate | cytosol | - | - | -
GG15DAPO: Gamma glutamyl cadaverine oxidase | Gamma glutamyl cadaverine synthase + H2O + O2 -> Gamma glutamyl delta Aminopentanal + Hydrogen peroxide + Ammonium | cytosol | - | - | -
GG15DAPDxr: Gamma glutamyl delta aminovalerate dehydrogenase | Gamma glutamyl delta Aminopentanal + H2O + Nicotinamide adenine dinucleotide <-> Gamma glutamyl gamma delta Aminovalerate acid + 2 H+ + Nicotinamide adenine dinucleotide - reduced | cytosol | - | BBFJKGGH_01583 | -

Genes: BBFJKGGH_04453, BBFJKGGH_01732, BBFJKGGH_00904, BBFJKGGH_01176, BBFJKGGH_01583, BBFJKGGH_03759, BBFJKGGH_01706, BBFJKGGH_01707, BBFJKGGH_01709, BBFJKGGH_03769